Nucleotide interconversion in Salmonella enterica subsp enterica serovar Paratyphi C strain
Subsystem of AGORA2 Salmonella enterica subsp enterica serovar Paratyphi C strain, a genome-scale metabolic model of Salmonella enterica subsp enterica serovar Paratyphi C strain, version 2.01. It holds 85 reactions and 69 genes.

- 2,3-cyclic UMP(1-) + H2O -> 3-UMP(2-) + H+ in the cytosol. 2,3-Cyclic UMP 3-nucleotidohydrolase (EC 3.1.4.16), encoded by SPC_RS22705 or SPC_RS25395 or WP_000589399.1.
- 2,3-Cyclic CMP + H2O -> 3-cmp + H+ in the cytosol. 2,3-Cyclic CMP 3-nucleotidohydrolase (EC 3.1.4.16), encoded by SPC_RS22705 or SPC_RS25395 or WP_000589399.1.
- 2,3-Cyclic AMP + H2O -> 3-AMP(2-) + H+ in the cytosol. 2,3-Cyclic AMP 3-nucleotidohydrolase (EC 3.1.4.16), encoded by WP_000589399.1 or SPC_RS25395 or SPC_RS22705.
- 2,3-Cyclic GMP + H2O -> 3-GMP + H+ in the cytosol. 2,3-Cyclic GMP 3-nucleotidohydrolase (EC 3.1.4.16), encoded by SPC_RS25395 or SPC_RS22705 or WP_000589399.1.
- AMP + ATP <-> 2 ADP in the cytosol. Adenylate Kinase (EC 2.7.4.3), encoded by 476213.4.559_17.peg.
- AMP + GTP <-> ADP + GDP in the cytosol. Adentylate Kinase (GTP) (EC 2.7.4.10, 2.7.4.4), encoded by 476213.4.559_17.peg.
- ATP -> 3,5-cyclic AMP(1-) + Diphosphate in the cytosol. Adenylate Cyclase (EC 4.6.1.1), encoded by (SPC_RS16275 or SPC_RS20165 or WP_000281718.1) or (WP_000281718.1 or SPC_RS16275 or SPC_RS20165).
- 3,5-cyclic AMP(1-) + H2O -> AMP + H+ in the cytosol. 3, 5-Cyclic-Nucleotide Phosphodiesterase (EC 3.1.4.17, 3.1.4.53), encoded by SPC_RS16170.
- ADPribose + H2O -> AMP + 2 H+ + alpha-D-Ribose 5-phosphate in the cytosol. ADPribose Diphosphatase (EC 3.6.1.13), encoded by SPC_RS16180.
- AMP + H2O -> Adenine + alpha-D-Ribose 5-phosphate in the cytosol. AMP nucleosidase (EC 3.2.2.4), encoded by SPC_RS08530 or WP_000428191.1.
- Adenosine + phosphate <-> Adenine + alpha-D-Ribose 1-phosphate in the cytosol. Purine-Nucleoside Phosphorylase (Adenosine) (EC 2.4.2.1), encoded by SPC_RS23460 or SPC_RS06115 or (WP_000224865.1 or WP_001119748.1).
- phosphate + xanthosine <-> alpha-D-Ribose 1-phosphate + Xanthine in the cytosol. Purine-Nucleoside Phosphorylase (Xanthosine) (EC 2.4.2.-, 2.4.2.1), encoded by SPC_RS23460 or SPC_RS06115 or (WP_000224865.1 or WP_001119748.1).
- P(1),P(4)-bis(5-adenosyl) tetraphosphate(4-) + H2O -> 2 ADP + 2 H+ in the cytosol. Ap4A hydrolase (EC 3.6.1.41), encoded by SPC_RS00440.
- H2O + adenosine 3,5-bismonophosphate(4-) -> AMP + phosphate in the cytosol. 3, 5-Bisphosphate Nucleotidase (EC 3.1.3.7, 3.1.3.97), encoded by SPC_RS22710.
- 3,5-Cyclic nucleotide + H2O <-> Nucleoside 5-phosphate in the cytosol. 3,5-Cyclic-nucleotide 5-nucleotidohydrolase, encoded by SPC_RS16170.
- ATP + Cytidine -> ADP + CMP + H+ in the cytosol. ATPcytidine 5-Phosphotransferase (EC 2.7.1.213, 2.7.1.48), encoded by SPC_RS07990 or WP_000132082.1 or (WP_000806780.1 or SPC_RS15105).
- Cytidine + GTP -> CMP + GDP + H+ in the cytosol. cytidine kinase (GTP) (EC 2.7.1.213, 2.7.1.48), encoded by SPC_RS07990 or WP_000132082.1 or (SPC_RS15105 or WP_000806780.1).
- ATP + CMP <-> ADP + CDP in the cytosol. Cytidylate Kinase (CMP) (EC 2.7.4.14, 2.7.4.25), encoded by WP_000125007.1 or SPC_RS04845.
- AMP + CTP <-> ADP + CDP in the cytosol. adenylate kinase (CTP), encoded by 476213.4.559_17.peg.
- ATP + CDP <-> ADP + CTP in the cytosol. Nucleoside-Diphosphate Kinase (ATP:CDP) (EC 2.7.4.6), encoded by SPC_RS05575 or WP_000963840.1.
- CTP + H2O + H+ -> Ammonium + UTP in the cytosol. dCTP deaminase (EC 3.5.4.13), encoded by WP_001234783.1 or SPC_RS07995.
- ATP + Ammonium + UTP -> ADP + CTP + 2 H+ + phosphate in the cytosol. CTP Synthase (NH3) (EC 6.3.4.2), encoded by SPC_RS14960 or (WP_000207643.1 or SPC_RS16685).
- CTP + Reduced thioredoxin -> dCTP + H2O + Oxidized thioredoxin in the cytosol. ribonucleoside-triphosphate reductase (CTP) (EC 1.17.4.2), encoded by SPC_RS22850.
- AMP + dCTP <-> ADP + dCDP in the cytosol. adenylate kinase (dCTP), encoded by 476213.4.559_17.peg.
- ATP + dCMP <-> ADP + dCDP in the cytosol. Cytidylate Kinase (dCMP) (EC 2.7.4.13, 2.7.4.14, 2.7.4.25), encoded by WP_000125007.1 or SPC_RS04845.
- ATP + dCDP <-> ADP + dCTP in the cytosol. Nucleoside-Diphosphate Kinase (ATP:dCDP) (EC 2.7.4.6), encoded by SPC_RS05575 or WP_000963840.1.
- dCTP + H2O + H+ -> dUTP + Ammonium in the cytosol. dCTP deaminase (EC 3.5.4.13), encoded by WP_001234783.1 or SPC_RS07995.
- AMP + dUTP <-> ADP + dUDP in the cytosol. adenylate kinase (dUTP), encoded by 476213.4.559_17.peg.
- ATP + dUDP <-> ADP + dUTP in the cytosol. Nucleoside-Diphosphate Kinase (ATP:dUDP) (EC 2.7.4.6), encoded by SPC_RS05575 or WP_000963840.1.
- ATP + dUMP <-> ADP + dUDP in the cytosol. ATP:dUMP Phosphotransferase (EC 3.2.1.18), encoded by SPC_RS18975 or WP_000046966.1.
- Cytidine + UTP -> CMP + H+ + UDP in the cytosol. UTPcytidine 5-phosphotransferase (EC 2.7.1.48), encoded by SPC_RS07990 or WP_000132082.1 or (SPC_RS15105 or WP_000806780.1).
- ATP + UDP <-> ADP + UTP in the cytosol. Nucleoside-Diphosphate Kinase (ATP:UDP) (EC 2.7.4.6), encoded by 476213.4.1178_16.peg.
- Reduced thioredoxin + UTP -> dUTP + H2O + Oxidized thioredoxin in the cytosol. ribonucleoside-triphosphate reductase (UTP) (EC 1.17.4.2), encoded by SPC_RS22850.
- AMP + UTP <-> ADP + UDP in the cytosol. Uridine triphosphate:AMP phosphotransferase (EC 2.7.4.10), encoded by 476213.4.559_17.peg.
- CDP + Reduced thioredoxin -> dCDP + H2O + Oxidized thioredoxin in the cytosol. Ribonucleoside-Diphosphate Reductase (CDP) (EC 1.17.4.1), encoded by SPC_RS07175 or (unknown gene and SPC_RS14210 and SPC_RS14220) or SPC_RS07180.
- ATP + dGMP <-> ADP + dGDP in the cytosol. Deoxyguanylate Kinase (dGMP:ATP) (EC 2.7.4.12, 2.7.4.13, 2.7.4.8), encoded by (WP_000046966.1 or SPC_RS18975) or (SPC_RS18975 or WP_000046966.1).
- AMP + dGTP <-> ADP + dGDP in the cytosol. adenylate kinase (dGTP), encoded by 476213.4.559_17.peg.
- ATP + dGDP <-> ADP + dGTP in the cytosol. Nucleoside-Diphosphate Kinase (ATP:dGDP) (EC 2.7.4.6), encoded by SPC_RS05575 or WP_000963840.1.
- dGTP + H2O -> Deoxyguanosine + triphosphate(5-) in the cytosol. Nucleoside triphosphate tripolyhydrolase (EC 3.1.5.1), encoded by WP_000146450.1.
- AMP + triphosphate(5-) <-> ADP + Diphosphate in the cytosol. adenylate kinase (Inorganic triphosphate) (EC 2.7.4.3), encoded by SPC_RS02475 or WP_001220237.1 or SPC_RS24155.
- ATP + Deoxyuridine -> ADP + dUMP + H+ in the cytosol. Deoxyuridine Kinase (ATP:Deoxyuridine) (EC 2.7.1.145, 2.7.1.21), encoded by (SPC_RS09870 or WP_000068101.1) or WP_001173659.1.
- dUMP + 5,10-Methylenetetrahydrofolate -> 7,8-Dihydrofolate + dTMP in the cytosol. Thymidylate Synthase (EC 2.1.1.45), encoded by 476213.4.3124_20.peg.
- ATP + dTMP -> ADP + dTDP in the cytosol. DTMP Kinase (EC 2.7.4.12, 2.7.4.13, 2.7.4.9), encoded by SPC_RS12680 or WP_000535396.1.
- AMP + dTTP <-> ADP + dTDP in the cytosol. adenylate kinase (dTTP), encoded by 476213.4.559_17.peg.
- ATP + dTDP <-> ADP + dTTP in the cytosol. Nucleoside-Diphosphate Kinase (ATP:dTDP) (EC 2.7.4.6), encoded by SPC_RS05575 or WP_000963840.1.
- Deoxyuridine + phosphate <-> 2-Deoxy-D-ribose 1-phosphate + uracil in the cytosol. Deoxyuridine Phosphorylase (EC 2.4.2.1, 2.4.2.2, 2.4.2.3, 2.4.2.4), encoded by SPC_RS23460 or (WP_001119748.1 or WP_000224865.1).
- Guanosine 3-diphosphate 5-triphosphate + H2O -> H+ + phosphate + Guanosine 3,5-bis(diphosphate) in the cytosol. guanosine-5-triphosphate,3-diphosphate diphosphatase (EC 3.6.1.40), encoded by SPC_RS20035 or WP_001089444.1.
- H2O + Guanosine 3,5-bis(diphosphate) -> GDP + Diphosphate in the cytosol. guanosine-3,5-bis(diphosphate) 3-diphosphatase (EC 3.1.7.2), encoded by SPC_RS18985 or SPC_RS15005.
- 2 GTP + H+ <-> Bis(5-guanosyl) tetraphosphate/GppppG + Diphosphate in the cytosol. GTP:GTP guanylyltransferase, encoded by SPC_RS14005.
- H2O + Inosine -> Hypoxanthine + D-ribose in the cytosol. Inosine hydrolase (EC 3.2.2.8), encoded by SPC_RS00250.
- ATP + GDP <-> ADP + GTP in the cytosol. Nucleoside-Diphosphate Kinase (ATP:GDP) (EC 2.7.4.6), encoded by SPC_RS05575 or WP_000963840.1.
- ATP + dIDP <-> ADP + dITP(4-) in the cytosol. Nucleoside-Diphosphate Kinase (ATP:DIDP) (EC 2.7.4.6), encoded by WP_000963840.1.
- ATP + Nucleoside phosphate <-> ADP + Nucleoside diphosphate in the cytosol. ATP:nucleoside-phosphate phosphotransferase, encoded by SPC_RS18975 or WP_000046966.1.
- dAMP(2-) + H2O -> 2-deoxyadenosine + phosphate in the cytosol. 5-Nucleotidase (dAMP) (EC 3.1.3.5, 3.1.3.89), encoded by SPC_RS02505 or SPC_RS20980.
- 2-deoxyadenosine + H2O + H+ -> Deoxyinosine + Ammonium in the cytosol. Deoxyadenosine Deaminase (EC 3.5.4.4), encoded by WP_000565555.1 or SPC_RS11290.
- AMP + H2O -> Adenosine + phosphate in the cytosol. 5-Nucleotidase (AMP) (EC 3.1.3.5), encoded by SPC_RS20980 or SPC_RS02505.
- Adenosine + ATP -> ADP + AMP + H+ in the cytosol. Adenosine Kinase (EC 2.7.1.20, 2.7.1.74), encoded by SPC_RS00715 or WP_001270917.1.
- dGMP + H2O -> Deoxyguanosine + phosphate in the cytosol. 5-Nucleotidase (dGMP) (EC 3.1.3.5, 3.1.3.89), encoded by SPC_RS20980 or SPC_RS02505.
- 3,5-cyclic GMP(1-) + H2O -> GMP + H+ in the cytosol. 3, 5-Cyclic-Nucleotide Phosphodiesterase (EC 3.1.4.17, 3.1.4.35), encoded by SPC_RS16170.
- ATP + GMP <-> ADP + GDP in the cytosol. Guanylate Kinase (GMP:ATP) (EC 2.7.4.8), encoded by (SPC_RS18975 or WP_000046966.1) or (WP_000046966.1 or SPC_RS18975).
- dATP + GMP <-> dADP + GDP in the cytosol. guanylate kinase (GMPdATP) (EC 2.7.4.8), encoded by SPC_RS18975 or WP_000046966.1.
- AMP + dATP <-> ADP + dADP in the cytosol. adenylate kinase (dATP), encoded by 476213.4.559_17.peg.
- ATP + dADP <-> ADP + dATP in the cytosol. Nucleoside-Diphosphate Kinase (ATP:dADP) (EC 2.7.4.6), encoded by SPC_RS05575 or WP_000963840.1.
- ATP + dAMP(2-) <-> ADP + dADP in the cytosol. ATP:AMP Phosphotransferase Ec:2.7.4.11, encoded by SPC_RS24155 or SPC_RS02475 or WP_001220237.1.
- GMP + 2 H+ + NADPH -> IMP + NADP+ + Ammonium in the cytosol. GMP Reductase (EC 1.7.1.7), encoded by 476213.4.210.peg.
- L-aspartate + GTP + IMP -> N6-(1,2-Dicarboxyethyl)-AMP + GDP + 2 H+ + phosphate in the cytosol. Adenylosuccinate Synthase (EC 6.3.4.4), encoded by 476213.4.4549.peg.
- H2O + IMP + NAD+ -> H+ + NADH + Xanthosine 5-phosphate in the cytosol. IMP Dehydrogenase (EC 1.1.1.205), encoded by 476213.4.1195_19.peg.
- ATP + L-glutamine + H2O + Xanthosine 5-phosphate -> AMP + L-glutamate + GMP + 2 H+ + Diphosphate in the cytosol. GMP Synthase (EC 6.3.5.2), encoded by 476213.4.1194_17.peg.
- GMP + H2O -> Guanosine + phosphate in the cytosol. 5-Nucleotidase (GMP) (EC 3.1.3.5), encoded by SPC_RS20980 or SPC_RS02505.
- Guanosine + H2O -> Guanine + D-ribose in the cytosol. Guanosine ribohydrolase (EC 3.2.2.1), encoded by SPC_RS00250.
- ATP + Guanosine -> ADP + GMP + H+ in the cytosol. guanosine kinase (EC 2.7.1.73), encoded by SPC_RS02490.
- Guanosine + H2O + H+ <-> Ammonium + xanthosine in the cytosol. Guanosine Aminohydrolase (EC 3.5.4.15), encoded by SPC_RS08165.
- H2O + xanthosine -> D-ribose + Xanthine in the cytosol. Xanthosine hydrolase (EC 3.2.2.8), encoded by SPC_RS00250.
- H2O + Xanthosine 5-phosphate -> phosphate + xanthosine in the cytosol. 5-Nucleotidase (XMP) (EC 3.1.3.5), encoded by SPC_RS20980 or SPC_RS02505.
- ADP + Reduced thioredoxin -> dADP + H2O + Oxidized thioredoxin in the cytosol. Ribonucleoside-Diphosphate Reductase (ADP) (EC 1.17.4.1), encoded by SPC_RS07175 or (SPC_RS14210 and SPC_RS14220 and unknown gene) or SPC_RS07180.
- GDP + Reduced thioredoxin -> dGDP + H2O + Oxidized thioredoxin in the cytosol. Ribonucleoside-Diphosphate Reductase (GDP) (EC 1.17.4.1), encoded by SPC_RS07175 or (unknown gene and SPC_RS14220 and SPC_RS14210) or SPC_RS07180.
- Reduced thioredoxin + UDP -> dUDP + H2O + Oxidized thioredoxin in the cytosol. Ribonucleoside-Diphosphate Reductase (UDP) (EC 1.17.4.1), encoded by SPC_RS07175 or (unknown gene and SPC_RS14220 and SPC_RS14210) or SPC_RS07180.
- ATP + Reduced thioredoxin -> dATP + H2O + Oxidized thioredoxin in the cytosol. ribonucleoside-triphosphate reductase (ATP) (EC 1.17.4.2), encoded by SPC_RS22850.
- GTP + Reduced thioredoxin -> dGTP + H2O + Oxidized thioredoxin in the cytosol. ribonucleoside-triphosphate reductase (GTP) (EC 1.17.4.2), encoded by SPC_RS22850.
- ATP + H+ + sulfate -> 5-adenylyl sulfate(2-) + Diphosphate in the cytosol. Sulfate Adenylyltransferase (EC 2.7.7.4), encoded by 476213.4.3041_9.peg or 476213.4.3042_10.peg.
- 5-adenylyl sulfate(2-) + ATP -> ADP + H+ + Phosphoadenosine phosphosulfate in the cytosol. Adenylyl-Sulfate Kinase (EC 2.7.1.25), encoded by 476213.4.3040.peg.
- ATP + Thymidine -> ADP + dTMP + H+ in the cytosol. Thymidine Kinase (ATP:Thymidine) (EC 2.7.1.145, 2.7.1.21), encoded by (WP_000068101.1 or SPC_RS09870) or WP_001173659.1.
- ATP + UMP <-> ADP + UDP in the cytosol. UMP Kinase (EC 2.7.4.14, 2.7.4.22, 2.7.4.4), encoded by (SPC_RS24155 or WP_001220237.1 or SPC_RS02475) or (WP_000046966.1 or SPC_RS18975).
- Cytidine + ITP(3-) -> CMP + H+ + IDP(3-) in the cytosol. ITPcytidine 5-phosphotransferase (EC 2.7.4.14), encoded by (SPC_RS04845 or WP_000125007.1) or (SPC_RS15105 or WP_000806780.1).
- ATP + IDP(3-) <-> ADP + ITP(3-) in the cytosol. Nucleoside-Diphosphate Kinase (ATP:IDP) (EC 2.7.4.6), encoded by SPC_RS05575 or WP_000963840.1.